EMBL GEMs Lactobacillus mucosae LM1: Transport, Inner Membrane
Organism: Lactobacillus mucosae LM1
63 reactions and 24 genes.
The model file names no subsystems; reactions are grouped by the subsystem or pathway that their identifiers have in BiGG, VMH, KEGG or MetaCyc, so a group may be only a fragment of its pathway.

reaction | equation | compartment | EC | gene rule | PMID
12DGR161tipp: 1,2 diacylglycerol transport via flipping (periplasm to cytoplasm, n-C16:1) | 1,2-Diacyl-sn-glycerol (dihexadec-9-enoyl, n-C16:1) [periplasm] -> 1,2-Diacyl-sn-glycerol (dihexadec-9-enoyl, n-C16:1) [cytosol] | several | - | - | -
12PPDRtpp: (R)-Propane-1,2-diol facilitated transport (periplasm) | (R)-Propane-1,2-diol [periplasm] <-> (R)-Propane-1,2-diol [cytosol] | several | - | - | -
2AGPA120tipp: 2-Acyl-sn-glycero-3-phosphatidate (n-C12:0) transporter via facilitated diffusion (periplasm) | 2-dodecanoyl-sn-glycerol 3-phosphate [periplasm] -> 2-dodecanoyl-sn-glycerol 3-phosphate [cytosol] | several | - | - | -
2AGPA140tipp: 2-Acyl-sn-glycero-3-phosphatidate (n-C14:0) transporter via facilitated diffusion (periplasm) | 2-tetradecanoyl-sn-glycerol 3-phosphate [periplasm] -> 2-tetradecanoyl-sn-glycerol 3-phosphate [cytosol] | several | - | - | -
2AGPA160tipp: 2-Acyl-sn-glycero-3-phosphatidate (n-C16:0) transporter via facilitated diffusion (periplasm) | 2-hexadecanoyl-sn-glycerol 3-phosphate [periplasm] -> 2-hexadecanoyl-sn-glycerol 3-phosphate [cytosol] | several | - | - | -
2AGPA161tipp: 2-Acyl-sn-glycero-3-phosphatidate (n-C16:1) transporter via facilitated diffusion (periplasm) | 2-hexadec-9-enoyl-sn-glycerol 3-phosphate [periplasm] -> 2-hexadec-9-enoyl-sn-glycerol 3-phosphate [cytosol] | several | - | - | -
2AGPA180tipp: 2-Acyl-sn-glycero-3-phosphatidate (n-C18:0) transporter via facilitated diffusion (periplasm) | 2-octadecanoyl-sn-glycerol 3-phosphate [periplasm] -> 2-octadecanoyl-sn-glycerol 3-phosphate [cytosol] | several | - | - | -
2AGPA181tipp: 2-Acyl-sn-glycero-3-phosphatidate (n-C18:1) transporter via facilitated diffusion (periplasm) | 2-octadec-11-enoyl-sn-glycerol 3-phosphate [periplasm] -> 2-octadec-11-enoyl-sn-glycerol 3-phosphate [cytosol] | several | - | - | -
2AGPE120tipp: 2-Acyl-sn-glycero-3-phosphoethanolamine (n-C12:0) transporter via facilitated diffusion (periplasm) | 2-Acyl-sn-glycero-3-phosphoethanolamine (n-C12:0) [periplasm] -> 2-Acyl-sn-glycero-3-phosphoethanolamine (n-C12:0) [cytosol] | several | - | - | -
2AGPE140tipp: 2-Acyl-sn-glycero-3-phosphoethanolamine (n-C14:0) transporter via facilitated diffusion (periplasm) | 2-Acyl-sn-glycero-3-phosphoethanolamine (n-C14:0) [periplasm] -> 2-Acyl-sn-glycero-3-phosphoethanolamine (n-C14:0) [cytosol] | several | - | - | -
2AGPE141tipp: 2-Acyl-sn-glycero-3-phosphoethanolamine (n-C14:1) transporter via facilitated diffusion (periplasm) | 2-Acyl-sn-glycero-3-phosphoethanolamine (n-C14:1) [periplasm] -> 2-Acyl-sn-glycero-3-phosphoethanolamine (n-C14:1) [cytosol] | several | - | - | -
2AGPE160tipp: 2-Acyl-sn-glycero-3-phosphoethanolamine (n-C16:0) transporter via facilitated diffusion (periplasm) | 2-Acyl-sn-glycero-3-phosphoethanolamine (n-C16:0) [periplasm] -> 2-Acyl-sn-glycero-3-phosphoethanolamine (n-C16:0) [cytosol] | several | - | - | -
2AGPE180tipp: 2-Acyl-sn-glycero-3-phosphoethanolamine (n-C18:0) transporter via facilitated diffusion (periplasm) | 2-Acyl-sn-glycero-3-phosphoethanolamine (n-C18:0) [periplasm] -> 2-Acyl-sn-glycero-3-phosphoethanolamine (n-C18:0) [cytosol] | several | - | - | -
2AGPE181tipp: 2-Acyl-sn-glycero-3-phosphoethanolamine (n-C18:1) transporter via facilitated diffusion (periplasm) | 2-Acyl-sn-glycero-3-phosphoethanolamine (n-C18:1) [periplasm] -> 2-Acyl-sn-glycero-3-phosphoethanolamine (n-C18:1) [cytosol] | several | - | - | -
2AGPG160tipp: 2-Acyl-sn-glycero-3-phosphoglycerol (n-C16:0) transporter via facilitated diffusion (periplasm) | 2-Acyl-sn-glycero-3-phosphoglycerol (n-C16:0) [periplasm] -> 2-Acyl-sn-glycero-3-phosphoglycerol (n-C16:0) [cytosol] | several | - | - | -
ALAt2pp: L-alanine transport in via proton symport (periplasm) | L-Alanine [periplasm] + H+ [periplasm] -> L-Alanine [cytosol] + H+ [cytosol] | several | - | WP_045025379.1 | -
ARBt3ipp: L-arabinose transport via proton antiport (periplasm) | L-Arabinose [cytosol] + H+ [periplasm] -> H+ [cytosol] + L-Arabinose [periplasm] | several | - | WP_006500111.1 or WP_039944937.1 | -
ARGabcpp: L-arginine transport via ABC system (periplasm) | ATP [cytosol] + H2O [cytosol] + L-Arginine [periplasm] -> ADP [cytosol] + L-Arginine [cytosol] + H+ [cytosol] + Phosphate [cytosol] | several | 3.6.3.21 | WP_006499296.1 and AC1KBQ_RS02445 | -
ARGAGMt7pp: Arginine/agmatine antiport (periplasm) | Agmatine [cytosol] + L-Arginine [periplasm] <-> L-Arginine [cytosol] + Agmatine [periplasm] | several | - | WP_006499870.1 | -
ARGORNt7pp: Arginine/ornithine antiporter (periplasm) | Ornithine [cytosol] + L-Arginine [periplasm] <-> L-Arginine [cytosol] + Ornithine [periplasm] | several | - | WP_006499293.1 | -
ASNt2rpp: L-asparagine reversible transport via proton symport (periplasm) | L-Asparagine [periplasm] + H+ [periplasm] <-> L-Asparagine [cytosol] + H+ [cytosol] | several | - | - | -
ASPt2pp: L-aspartate transport in via proton symport (periplasm) | L-Aspartate [periplasm] + H+ [periplasm] -> L-Aspartate [cytosol] + H+ [cytosol] | several | - | AC1KBQ_RS09480 | -
BALAt2pp: Beta-alanine transport in via proton symport (periplasm) | Beta-Alanine [periplasm] + H+ [periplasm] -> Beta-Alanine [cytosol] + H+ [cytosol] | several | - | WP_045025379.1 | -
BZALCt2pp: Benzyl alcohol transport in via proton symport (periplasm) | H+ [periplasm] + Benzyl alcohol [periplasm] -> H+ [cytosol] + Benzyl alcohol [cytosol] | several | - | - | -
CA2abcpp: Calcium transport via ABC system (periplasm) | ATP [cytosol] + H2O [cytosol] + Calcium [periplasm] -> ADP [cytosol] + Calcium [cytosol] + H+ [cytosol] + Phosphate [cytosol] | several | 3.6.3.8 | WP_006499153.1 | -
CRNt2rpp: L-carnitine outward transport (H+ antiport) | L-Carnitine [periplasm] + H+ [periplasm] <-> L-Carnitine [cytosol] + H+ [cytosol] | several | - | - | -
DALAt2pp: D-alanine transport in via proton symport (periplasm) | D-Alanine [periplasm] + H+ [periplasm] -> D-Alanine [cytosol] + H+ [cytosol] | several | - | WP_045025379.1 | -
DARBt3ipp: D-arabinose transport via proton antiport (periplasm) | H+ [periplasm] + D Arabinose [cytosol] -> H+ [cytosol] + D Arabinose [periplasm] | several | - | WP_006499848.1 or WP_006500111.1 | -
DRIBtpp: Deoxy D ribose transport via proton symport periplasm | H+ [periplasm] + Deoxyribose [periplasm] <-> H+ [cytosol] + Deoxyribose [cytosol] | several | - | WP_006500759.1 | -
DSERt2pp: D-serine transport in via proton symport (periplasm) | H+ [periplasm] + D-Serine [periplasm] -> H+ [cytosol] + D-Serine [cytosol] | several | - | WP_045025379.1 | -
FE2Gabcpp: Iron (II) transport via ABC system (GTP) (periplasm) | GTP [cytosol] + H2O [cytosol] + Fe2+ [periplasm] -> Fe2+ [cytosol] + GDP [cytosol] + H+ [cytosol] + Phosphate [cytosol] | several | - | ychF | -
FE3Gabcpp: Iron (III) transport via ABC system (GTP) (periplasm) | GTP [cytosol] + H2O [cytosol] + Fe3+ [periplasm] -> Fe3+ [cytosol] + GDP [cytosol] + H+ [cytosol] + Phosphate [cytosol] | several | - | ychF | -
GLNabcpp: L-glutamine transport via ABC system (periplasm) | ATP [cytosol] + H2O [cytosol] + L-Glutamine [periplasm] -> ADP [cytosol] + L-Glutamine [cytosol] + H+ [cytosol] + Phosphate [cytosol] | several | 3.6.3.21 | WP_006499296.1 and AC1KBQ_RS02445 | -
GLUt2rpp: L-glutamate transport via proton symport, reversible (periplasm) | L-Glutamate [periplasm] + H+ [periplasm] <-> L-Glutamate [cytosol] + H+ [cytosol] | several | - | AC1KBQ_RS09480 | -
GLYt2pp: Glycine transport in via proton symport (periplasm) | Glycine [periplasm] + H+ [periplasm] -> Glycine [cytosol] + H+ [cytosol] | several | - | WP_045025379.1 | -
H2Otpp: H2O transport via diffusion (periplasm) | H2O [periplasm] <-> H2O [cytosol] | several | - | none (spontaneous) | -
HISabcpp: L-histidine transport via ABC system (periplasm) | ATP [cytosol] + H2O [cytosol] + L-Histidine [periplasm] -> ADP [cytosol] + H+ [cytosol] + L-Histidine [cytosol] + Phosphate [cytosol] | several | 3.6.3.21 | WP_006499296.1 and AC1KBQ_RS02445 | -
HISt2rpp: L-histidine reversible transport via proton symport (periplasm) | H+ [periplasm] + L-Histidine [periplasm] <-> H+ [cytosol] + L-Histidine [cytosol] | several | - | - | -
LCTSt3ipp: Lactose transport via proton aniport (periplasm) | Lactose [cytosol] + H+ [periplasm] -> H+ [cytosol] + Lactose [periplasm] | several | - | WP_006500111.1 or WP_039944937.1 | -
LYSabcpp: L-lysine transport via ABC system (periplasm) | ATP [cytosol] + H2O [cytosol] + L-Lysine [periplasm] -> ADP [cytosol] + H+ [cytosol] + L-Lysine [cytosol] + Phosphate [cytosol] | several | 3.6.3.21 | WP_006499296.1 and AC1KBQ_RS02445 | -
LYSt2pp: L-lysine transport in via proton symport (periplasm) | H+ [periplasm] + L-Lysine [periplasm] -> H+ [cytosol] + L-Lysine [cytosol] | several | - | WP_006500645.1 | -
MMETt2pp: S-methylmethionine permease (periplasm) | H+ [periplasm] + S-Methyl-L-methionine [periplasm] -> H+ [cytosol] + S-Methyl-L-methionine [cytosol] | several | - | WP_039944973.1 | -
MNt2pp: Manganese (Mn+2) transport in via proton symport (periplasm) | H+ [periplasm] + Mn2+ [periplasm] -> H+ [cytosol] + Mn2+ [cytosol] | several | - | AC1KBQ_RS05355 | -
PA120abcpp: Phosphatidate transport via ABC system (n-C12:0, periplasm) | ATP [cytosol] + H2O [cytosol] + 1,2-didodecanoyl-sn-glycerol 3-phosphate [cytosol] -> ADP [cytosol] + H+ [cytosol] + Phosphate [cytosol] + 1,2-didodecanoyl-sn-glycerol 3-phosphate [periplasm] | several | - | WP_006500307.1 | -
PA140abcpp: Phosphatidate transport via ABC system (n-C14:0, periplasm) | ATP [cytosol] + H2O [cytosol] + 1,2-ditetradecanoyl-sn-glycerol 3-phosphate [cytosol] -> ADP [cytosol] + H+ [cytosol] + Phosphate [cytosol] + 1,2-ditetradecanoyl-sn-glycerol 3-phosphate [periplasm] | several | - | WP_006500307.1 | -
PA160abcpp: Phosphatidate transport via ABC system (n-C16:0, periplasm) | ATP [cytosol] + H2O [cytosol] + 1,2-dihexadecanoyl-sn-glycerol 3-phosphate [cytosol] -> ADP [cytosol] + H+ [cytosol] + Phosphate [cytosol] + 1,2-dihexadecanoyl-sn-glycerol 3-phosphate [periplasm] | several | - | WP_006500307.1 | -
PA161abcpp: Phosphatidate transport via ABC system (n-C16:1, periplasm) | ATP [cytosol] + H2O [cytosol] + 1,2-dihexadec-9-enoyl-sn-glycerol 3-phosphate [cytosol] -> ADP [cytosol] + H+ [cytosol] + Phosphate [cytosol] + 1,2-dihexadec-9-enoyl-sn-glycerol 3-phosphate [periplasm] | several | - | WP_006500307.1 | -
PA180abcpp: Phosphatidate transport via ABC system (n-C18:0, periplasm) | ATP [cytosol] + H2O [cytosol] + 1,2-dioctadecanoyl-sn-glycerol 3-phosphate [cytosol] -> ADP [cytosol] + H+ [cytosol] + Phosphate [cytosol] + 1,2-dioctadecanoyl-sn-glycerol 3-phosphate [periplasm] | several | - | WP_006500307.1 | -
PA181abcpp: Phosphatidate transport via ABC system (n-C18:1, periplasm) | ATP [cytosol] + H2O [cytosol] + 1,2-dioctadec-11-enoyl-sn-glycerol 3-phosphate [cytosol] -> ADP [cytosol] + H+ [cytosol] + Phosphate [cytosol] + 1,2-dioctadec-11-enoyl-sn-glycerol 3-phosphate [periplasm] | several | - | WP_006500307.1 | -
PE120abcpp: Phosphatidylethanolamine transport via ABC system (n-C12:0, periplasm) | ATP [cytosol] + H2O [cytosol] + Phosphatidylethanolamine (didodecanoyl, n-C12:0) [cytosol] -> ADP [cytosol] + H+ [cytosol] + Phosphate [cytosol] + Phosphatidylethanolamine (didodecanoyl, n-C12:0) [periplasm] | several | - | WP_006500307.1 or WP_006500308.1 | -
PE140abcpp: Phosphatidylethanolamine transport via ABC system (n-C14:0, periplasm) | ATP [cytosol] + H2O [cytosol] + Phosphatidylethanolamine (ditetradecanoyl, n-C14:0) [cytosol] -> ADP [cytosol] + H+ [cytosol] + Phosphate [cytosol] + Phosphatidylethanolamine (ditetradecanoyl, n-C14:0) [periplasm] | several | - | WP_006500307.1 | -
PE141abcpp: Phosphatidylethanolamine transport via ABC system (n-C14:1, periplasm) | ATP [cytosol] + H2O [cytosol] + Phosphatidylethanolamine (ditetradec-7-enoyl, n-C14:1) [cytosol] -> ADP [cytosol] + H+ [cytosol] + Phosphate [cytosol] + Phosphatidylethanolamine (ditetradec-7-enoyl, n-C14:1) [periplasm] | several | - | WP_006500307.1 | -
PE160abcpp: Phosphatidylethanolamine transport via ABC system (n-C16:0, periplasm) | ATP [cytosol] + H2O [cytosol] + Phosphatidylethanolamine (dihexadecanoyl, n-C16:0) [cytosol] -> ADP [cytosol] + H+ [cytosol] + Phosphate [cytosol] + Phosphatidylethanolamine (dihexadecanoyl, n-C16:0) [periplasm] | several | - | WP_006500307.1 or WP_006500308.1 | -
PE180abcpp: Phosphatidylethanolamine transport via ABC system (n-C18:0, periplasm) | ATP [cytosol] + H2O [cytosol] + Phosphatidylethanolamine (dioctadecanoyl, n-C18:0) [cytosol] -> ADP [cytosol] + H+ [cytosol] + Phosphate [cytosol] + Phosphatidylethanolamine (dioctadecanoyl, n-C18:0) [periplasm] | several | - | WP_006500307.1 or WP_006500308.1 | -
PE181abcpp: Phosphatidylethanolamine transport via ABC system (n-C18:1, periplasm) | ATP [cytosol] + H2O [cytosol] + Phosphatidylethanolamine (dioctadec-11-enoyl, n-C18:1) [cytosol] -> ADP [cytosol] + H+ [cytosol] + Phosphate [cytosol] + Phosphatidylethanolamine (dioctadec-11-enoyl, n-C18:1) [periplasm] | several | - | WP_006500307.1 or WP_006500308.1 | -
PGP160abcpp: Phosphatidylglycerophosphate transport via ABC system (n-C16:0, periplasm) | ATP [cytosol] + H2O [cytosol] + Phosphatidylglycerophosphate (dihexadecanoyl, n-C16:0) [cytosol] -> ADP [cytosol] + H+ [cytosol] + Phosphate [cytosol] + Phosphatidylglycerophosphate (dihexadecanoyl, n-C16:0) [periplasm] | several | - | WP_006500307.1 or WP_006500308.1 | -
XYLUt2pp: L-xylulose transport in via proton symport (periplasm) | H+ [periplasm] + L-Xylulose [periplasm] -> H+ [cytosol] + L-Xylulose [cytosol] | several | - | - | -
CYSabc2pp: L-cysteine export via ABC system (cytoplasm to periplasm) | ATP [cytosol] + L-Cysteine [cytosol] + H2O [cytosol] -> ADP [cytosol] + H+ [cytosol] + Phosphate [cytosol] + L-Cysteine [periplasm] | several | 3.6.3.21 | WP_006499257.1 and WP_039944984.1 | -
CYSabcpp: L-cysteine uptake via ABC system (periplasm) | ATP [cytosol] + H2O [cytosol] + L-Cysteine [periplasm] -> ADP [cytosol] + L-Cysteine [cytosol] + H+ [cytosol] + Phosphate [cytosol] | several | 3.6.3.21 | WP_006499826.1 and WP_006499827.1 and WP_045025326.1 | -
GTHRDabc2pp: Glutathione export via ABC system (cytoplasm to periplasm) | ATP [cytosol] + Reduced glutathione [cytosol] + H2O [cytosol] -> ADP [cytosol] + H+ [cytosol] + Phosphate [cytosol] + Reduced glutathione [periplasm] | several | - | WP_006499257.1 and WP_039944984.1 | -
GTHRDabcpp: Reduced glutathione via ABC system (periplasm) | ATP [cytosol] + H2O [cytosol] + Reduced glutathione [periplasm] -> ADP [cytosol] + Reduced glutathione [cytosol] + H+ [cytosol] + Phosphate [cytosol] | several | - | - | -
MELIBt2pp: Melibiose transport in via symport (periplasm) | H+ [periplasm] + Melibiose [periplasm] -> H+ [cytosol] + Melibiose [cytosol] | several | - | WP_006500380.1 or WP_039946147.1 | -
MELIBt3ipp: Melibiose transport in via antiport (periplasm) | Melibiose [cytosol] + H+ [periplasm] -> H+ [cytosol] + Melibiose [periplasm] | several | - | WP_006500111.1 or WP_039944937.1 | -